A KEGG organism pathway
Organism: Formosa sp. Hel1_33_131 (Prokaryotes > Bacteria > Bacteroidota > Formosa) (part 4 of 5)
Derived from the reference map by orthology, which does not show that the pathway is active here.

## Further reactions
- Uridine <=> alpha-D-Ribose 1-phosphate. Uridine + Orthophosphate <=> Uracil + alpha-D-Ribose 1-phosphate (R01876, EC 2.4.2.3). Catalysed by uridine phosphorylase: FORMB_22810.
- 4-Amino-5-hydroxymethyl-2-methylpyrimidine diphosphate + 2-(2-Carboxy-4-methylthiazol-5-yl)ethyl phosphate <=> Thiamin monophosphate. 4-Amino-5-hydroxymethyl-2-methylpyrimidine diphosphate + 2-(2-Carboxy-4-methylthiazol-5-yl)ethyl phosphate <=> Thiamin monophosphate + Diphosphate + CO2 (R10712, EC 2.5.1.3). Catalysed by thiamine-phosphate pyrophosphorylase: FORMB_26490.
- Thiamin monophosphate <=> Thiamin diphosphate. ATP + Thiamin monophosphate <=> ADP + Thiamin diphosphate (R00617, EC 2.7.4.16). Catalysed by thiamine-monophosphate kinase: FORMB_15800.
- 2-Methoxy-6-all-trans-polyprenyl-1,4-benzoquinol <=> 5-Methoxy-2-methyl-3-(all-trans-polyprenyl)benzene-1,4-diol. S-Adenosyl-L-methionine + 2-Methoxy-6-all-trans-polyprenyl-1,4-benzoquinol <=> S-Adenosyl-L-homocysteine + 5-Methoxy-2-methyl-3-(all-trans-polyprenyl)benzene-1,4-diol (R09737, EC 2.1.1.201). Catalysed by demethylmenaquinone methyltransferase / 2-methoxy-6-polyprenyl-1,4-benzoquinol methylase: ubiE.
- Cob(II)yrinate a,c diamide <=> Adenosyl cobyrinate a,c diamide. 2 ATP + 2 Cob(II)yrinate a,c diamide + [Reduced NADPH---hemoprotein reductase] <=> 2 Triphosphate + 2 Adenosyl cobyrinate a,c diamide + [Oxidized NADPH---hemoprotein reductase] (R12184, EC 2.5.1.17). Catalysed by cob(I)alamin adenosyltransferase: FORMB_02150.
- Phenylacetyl-CoA <=> 2-(1,2-Epoxy-1,2-dihydrophenyl)acetyl-CoA. Phenylacetyl-CoA + Oxygen + NADPH + H+ <=> 2-(1,2-Epoxy-1,2-dihydrophenyl)acetyl-CoA + H2O + NADP+ (R09838, EC 1.14.13.149). Catalysed by ring-1,2-phenylacetyl-CoA epoxidase subunit PaaE: FORMB_13100.
- (3S)-3-Hydroxyadipyl-CoA <=> 3-Oxoadipyl-CoA. (3S)-3-Hydroxyadipyl-CoA + NAD+ <=> 3-Oxoadipyl-CoA + NADH + H+ (R06941, EC 1.1.1.157). Catalysed by 3-hydroxybutyryl-CoA dehydrogenase: FORMB_21740.
- 3-Oxoadipyl-CoA <=> Succinyl-CoA. Succinyl-CoA + Acetyl-CoA <=> CoA + 3-Oxoadipyl-CoA (R00829, EC 2.3.1.16). Catalysed by acetyl-CoA acyltransferase: FORMB_23670.
- Coproporphyrin III <=> Fe-coproporphyrin III. Fe-coproporphyrin III + 2 H+ <=> Coproporphyrin III + Fe2+ (R11329, EC 4.99.1.9). Catalysed by protoporphyrin/coproporphyrin ferrochelatase: FORMB_13730.
- (Z)-But-2-ene-1,2,3-tricarboxylate <=> (2S,3R)-3-Hydroxybutane-1,2,3-tricarboxylate. (2S,3R)-3-Hydroxybutane-1,2,3-tricarboxylate <=> (Z)-But-2-ene-1,2,3-tricarboxylate + H2O (R04425, EC 4.2.1.99). Catalysed by aconitate hydratase A / 2-methylisocitrate dehydratase: FORMB_05020.
- L-Leucine <=> 4-Methyl-2-oxopentanoate. L-Leucine + 2-Oxoglutarate <=> 4-Methyl-2-oxopentanoate + L-Glutamate (R01090, EC 2.6.1.42). Catalysed by branched-chain amino acid aminotransferase: FORMB_07690, FORMB_20780, FORMB_24420.
- 4-Methyl-2-oxopentanoate + Thiamin diphosphate <=> 3-Methyl-1-hydroxybutyl-ThPP + CO2 (R07601, EC 1.2.4.4). Catalysed by 2-oxoisovalerate dehydrogenase E1 component: FORMB_22840.
- 3-Methyl-1-hydroxybutyl-ThPP + Enzyme N6-(lipoyl)lysine <=> [Dihydrolipoyllysine-residue (2-methylpropanoyl)transferase] S-(3-methylbutanoyl)dihydrolipoyllysine + Thiamin diphosphate (R07602, EC 1.2.4.4). Catalysed by 2-oxoisovalerate dehydrogenase E1 component: FORMB_22840.
- 3-Methylcrotonyl-CoA <=> 3-Methylglutaconyl-CoA. ATP + 3-Methylcrotonyl-CoA + HCO3- <=> ADP + Orthophosphate + 3-Methylglutaconyl-CoA (R04138, EC 6.4.1.4). Catalysed by 3-methylcrotonyl-CoA carboxylase beta subunit: FORMB_24950.
- (S)-3-Hydroxy-3-methylglutaryl-CoA <=> Acetoacetate. (S)-3-Hydroxy-3-methylglutaryl-CoA <=> Acetyl-CoA + Acetoacetate (R01360, EC 4.1.3.4). Catalysed by hydroxymethylglutaryl-CoA lyase: FORMB_05100.
- D-Glyceraldehyde 3-phosphate + Pyruvate <=> 1-Deoxy-D-xylulose 5-phosphate. Pyruvate + D-Glyceraldehyde 3-phosphate <=> 1-Deoxy-D-xylulose 5-phosphate + CO2 (R05636, EC 2.2.1.7). Catalysed by 1-deoxy-D-xylulose-5-phosphate synthase: FORMB_14630.
- Anthraniloyl-CoA <=> 2-Methylquinolin-4-ol. Anthraniloyl-CoA + 2 Malonyl-CoA <=> 2-Methylquinolin-4-ol + 3 CO2 + 3 CoA (R12049, EC 2.3.1.-). Catalysed by acyl carrier protein: FORMB_11800.
- Indoleglycerol phosphate <=> Indole. Indoleglycerol phosphate <=> Indole + D-Glyceraldehyde 3-phosphate (R02340, EC 4.2.1.20). Catalysed by tryptophan synthase alpha chain: FORMB_05280; tryptophan synthase beta chain: FORMB_05270.
- Nitrite <=> Nitric oxide. Nitric oxide + H2O + Ferricytochrome c <=> Nitrite + Ferrocytochrome c + H+ (R00783, EC 1.7.2.1). Catalysed by nitrite reductase (NO-forming): FORMB_14760.
- Nitrite <=> Nitric oxide. Nitric oxide + H2O + Oxidized azurin <=> Nitrite + Reduced azurin + H+ (R00785, EC 1.7.2.1). Catalysed by nitrite reductase (NO-forming): FORMB_14760.
- Acetate <=> Acetyl-CoA. ATP + Acetate + CoA <=> AMP + Diphosphate + Acetyl-CoA (R00235, EC 6.2.1.1). Catalysed by acetyl-CoA synthetase: FORMB_26710.
- 5,10-Methylenetetrahydrofolate <=> 5-Methyltetrahydrofolate. 5-Methyltetrahydrofolate + NAD+ <=> 5,10-Methylenetetrahydrofolate + NADH + H+ (R07168, EC 1.5.1.54). Catalysed by methylenetetrahydrofolate reductase (NADH): FORMB_16060.
- 2-Oxo-3-hydroxy-4-phosphobutanoate <=> O-Phospho-4-hydroxy-L-threonine. O-Phospho-4-hydroxy-L-threonine + 2-Oxoglutarate <=> 2-Oxo-3-hydroxy-4-phosphobutanoate + L-Glutamate (R05085, EC 2.6.1.52). Catalysed by phosphoserine aminotransferase: FORMB_00470.
- 3-Amino-2-oxopropyl phosphate <=> Pyridoxine phosphate. 3-Amino-2-oxopropyl phosphate + 1-Deoxy-D-xylulose 5-phosphate <=> Pyridoxine phosphate + Orthophosphate + 2 H2O (R05838, EC 2.6.99.2). Catalysed by pyridoxine 5-phosphate synthase: FORMB_10420.
- Pyridoxine phosphate <=> Pyridoxal phosphate. Pyridoxine phosphate + Oxygen <=> Hydrogen peroxide + Pyridoxal phosphate (R00278, EC 1.4.3.5). Catalysed by pyridoxamine 5'-phosphate oxidase: FORMB_25880.
- D-Glyceraldehyde 3-phosphate <=> 3-Phospho-D-glycerate. D-Glyceraldehyde 3-phosphate + NADP+ + H2O <=> 3-Phospho-D-glycerate + NADPH + H+ (R01058, EC 1.2.1.9). Catalysed by glyceraldehyde-3-phosphate dehydrogenase (NADP+): FORMB_25050.
- IMP <=> Inosine. IMP + H2O <=> Inosine + Orthophosphate (R01126, EC 3.1.3.5). Catalysed by 5'-nucleotidase: FORMB_21530; 5'/3'-nucleotidase: FORMB_20440.
- AMP <=> Adenosine. AMP + H2O <=> Adenosine + Orthophosphate (R00183, EC 3.1.3.5). Catalysed by 5'-nucleotidase: FORMB_21530; 5'/3'-nucleotidase: FORMB_20440.
- Inosine <=> Hypoxanthine. Inosine + Orthophosphate <=> Hypoxanthine + alpha-D-Ribose 1-phosphate (R01863, EC 2.4.2.1). Catalysed by purine-nucleoside phosphorylase: FORMB_08500.
- Thiamin monophosphate <=> Thiamine. Thiamin monophosphate + H2O <=> Thiamine + Orthophosphate (R02135, EC 3.1.3.100). Catalysed by ribosome biogenesis GTPase / thiamine phosphate phosphatase: FORMB_09720.
- UDP-N-acetyl-alpha-D-glucosamine <=> UDP-2-acetamido-2,6-dideoxy-beta-L-arabino-hexos-4-ulose. UDP-N-acetyl-alpha-D-glucosamine <=> UDP-2-acetamido-2,6-dideoxy-beta-L-arabino-hexos-4-ulose + H2O (R09697, EC 4.2.1.115). Catalysed by UDP-N-acetylglucosamine 4,6-dehydratase: FORMB_12850.
- 2-trans,6-trans-Farnesal <=> Farnesoic acid. 2-trans,6-trans-Farnesal + NAD+ + H2O <=> Farnesoic acid + NADH + H+ (R08146, EC 1.2.1.3). Catalysed by aldehyde dehydrogenase (NAD+): FORMB_24770.
- ADP-glucose <=> Amylose. ADP-glucose + Amylose <=> ADP + Amylose (R02421, EC 2.4.1.21). Catalysed by starch synthase: FORMB_13890.
- L-Threonine <=> 2-Oxobutanoate. L-Threonine <=> 2-Oxobutanoate + Ammonia (R00996, EC 4.3.1.19). Catalysed by threonine dehydratase: FORMB_11850.
- 7,8-Dihydroneopterin 3'-triphosphate <=> 6-Pyruvoyltetrahydropterin. 7,8-Dihydroneopterin 3'-triphosphate <=> 6-Pyruvoyltetrahydropterin + Triphosphate (R04286, EC 4.2.3.12). Catalysed by 6-pyruvoyltetrahydropterin/6-carboxytetrahydropterin synthase: FORMB_03910, FORMB_10760.
- Ammonia <=> L-Glutamine. ATP + L-Glutamate + Ammonia <=> ADP + Orthophosphate + L-Glutamine (R00253, EC 6.3.1.2). Catalysed by glutamine synthetase: FORMB_20660, FORMB_20670.
- 2,4-Bis(acetamido)-2,4,6-trideoxy-beta-L-altropyranose <=> Pseudaminic acid. 2,4-Bis(acetamido)-2,4,6-trideoxy-beta-L-altropyranose + Phosphoenolpyruvate + H2O <=> Pseudaminic acid + Orthophosphate (R09841, EC 2.5.1.97). Catalysed by pseudaminic acid synthase: FORMB_12950.
- (2R)-3-Sulfolactate <=> 3-Sulfopyruvate. (2R)-3-Sulfolactate + NAD+ <=> 3-Sulfopyruvate + NADH + H+ (R07136, EC 1.1.1.37). Catalysed by malate dehydrogenase: FORMB_18340.
- N-Acetylornithine <=> L-Ornithine. N-Acetylornithine + H2O <=> Acetate + L-Ornithine (R00669, EC 3.5.1.16). Catalysed by acetylornithine deacetylase: FORMB_03350.
- 3-Dehydrosphinganine <=> Sphinganine. Sphinganine + NADP+ <=> 3-Dehydrosphinganine + NADPH + H+ (R02978, EC 1.1.1.102). Catalysed by 3-dehydrosphinganine reductase: FORMB_00130.
- L-Serine <=> Pyruvate. L-Serine <=> Pyruvate + Ammonia (R00220, EC 4.3.1.19). Catalysed by threonine dehydratase: FORMB_11850.
- 3-Aminopropanal <=> beta-Alanine. 3-Aminopropanal + NAD+ + H2O <=> beta-Alanine + NADH + H+ (R00904, EC 1.2.1.3). Catalysed by aldehyde dehydrogenase (NAD+): FORMB_24770.
- 8-Amino-7-(carboxyamino)nonanoate <=> Dethiobiotin. 8-Amino-7-(carboxyamino)nonanoate + ATP <=> Dethiobiotin + ADP + Orthophosphate (R12934, EC 6.3.3.3). Catalysed by dethiobiotin synthetase: FORMB_23030.
- UDP-2-acetamido-2-deoxy-alpha-D-ribo-hex-3-uluronate <=> UDP-2-acetamido-3-amino-2,3-dideoxy-alpha-D-glucuronate. UDP-2-acetamido-2-deoxy-alpha-D-ribo-hex-3-uluronate + L-Glutamate <=> UDP-2-acetamido-3-amino-2,3-dideoxy-alpha-D-glucuronate + 2-Oxoglutarate (R10141, EC 2.6.1.98). Catalysed by UDP-2-acetamido-2-deoxy-ribo-hexuluronate aminotransferase: FORMB_10020.
- Decaprenol phosphate + UDP-N-acetyl-D-glucosamine <=> GlcNAc-pyrophosphoryldecaprenol. UDP-N-acetyl-D-glucosamine + Decaprenol phosphate <=> UMP + GlcNAc-pyrophosphoryldecaprenol (R12075, EC 2.7.8.35). Catalysed by UDP-GlcNAc:undecaprenyl-phosphate/decaprenyl-phosphate GlcNAc-1-phosphate transferase: FORMB_10160.
- L-Arginine <=> Agmatine. L-Arginine <=> Agmatine + CO2 (R00566, EC 4.1.1.19). Catalysed by arginine decarboxylase: FORMB_26370.
- N4-Acetylaminobutanal <=> 4-Acetamidobutanoate. N4-Acetylaminobutanal + NAD+ + H2O <=> 4-Acetamidobutanoate + NADH + H+ (R05050, EC 1.2.1.3). Catalysed by aldehyde dehydrogenase (NAD+): FORMB_24770.
- (S)-Malate <=> Pyruvate + CO2. (S)-Malate + NADP+ <=> Pyruvate + CO2 + NADPH + H+ (R00216, EC 1.1.1.40). Catalysed by malate dehydrogenase (oxaloacetate-decarboxylating)(NADP+): FORMB_15110.
- UDP-alpha-D-galactose <=> UDP-glucose. UDP-glucose <=> UDP-alpha-D-galactose (R00291, EC 5.1.3.2). Catalysed by UDP-glucose 4-epimerase: FORMB_19280.
- 1-Acyl-sn-glycerol 3-phosphate <=> Phosphatidate. Phosphatidate + CoA <=> 1-Acyl-sn-glycerol 3-phosphate + Acyl-CoA (R02241, EC 2.3.1.51). Catalysed by 1-acyl-sn-glycerol-3-phosphate acyltransferase: FORMB_13460.
- 4-Amino-5-hydroxymethyl-2-methylpyrimidine diphosphate + 4-Methyl-5-(2-phosphooxyethyl)thiazole <=> Thiamin monophosphate. 4-Amino-5-hydroxymethyl-2-methylpyrimidine diphosphate + 4-Methyl-5-(2-phosphooxyethyl)thiazole <=> Diphosphate + Thiamin monophosphate (R03223, EC 2.5.1.3). Catalysed by thiamine-phosphate pyrophosphorylase: FORMB_26490.
- alpha-Carotene <=> Zeinoxanthin. alpha-Carotene + 2 Reduced ferredoxin + H+ + Oxygen <=> Zeinoxanthin + 2 Oxidized ferredoxin + H2O (R07530, EC 1.14.15.24). Catalysed by beta-carotene 3-hydroxylase: FORMB_05000.
- Canthaxanthin <=> Phoenicoxanthin. Canthaxanthin + 2 Reduced ferredoxin + H+ + Oxygen <=> Phoenicoxanthin + 2 Oxidized ferredoxin + H2O (R07568, EC 1.14.15.24). Catalysed by beta-carotene 3-hydroxylase: FORMB_05000.
- Phoenicoxanthin <=> Astaxanthin. Phoenicoxanthin + 2 Reduced ferredoxin + H+ + Oxygen <=> Astaxanthin + 2 Oxidized ferredoxin + H2O (R07572, EC 1.14.15.24). Catalysed by beta-carotene 3-hydroxylase: FORMB_05000.
- 1,6-Anhydro-N-acetyl-beta-muramate <=> N-Acetylmuramic acid 6-phosphate. ATP + 1,6-Anhydro-N-acetyl-beta-muramate + H2O <=> ADP + N-Acetylmuramic acid 6-phosphate (R12755, EC 2.7.1.170). Catalysed by anhydro-N-acetylmuramic acid kinase: FORMB_17970.
- Prephenate <=> 3-(4-Hydroxyphenyl)pyruvate. Prephenate + NAD+ <=> 3-(4-Hydroxyphenyl)pyruvate + CO2 + NADH + H+ (R01728, EC 1.3.1.12). Catalysed by prephenate dehydrogenase: FORMB_09780.
- alpha-D-Glucose 6-phosphate <=> D-Glucose 1-phosphate. D-Glucose 1-phosphate <=> alpha-D-Glucose 6-phosphate (R00959, EC 5.4.2.2). Catalysed by phosphoglucomutase: FORMB_23780.
- L-Arogenate <=> L-Phenylalanine. L-Arogenate <=> L-Phenylalanine + H2O + CO2 (R00691, EC 4.2.1.51). Catalysed by prephenate dehydratase: FORMB_09800.
- L-Glutamate 5-semialdehyde <=> L-Glutamate. L-Glutamate 5-semialdehyde + NADP+ + H2O <=> L-Glutamate + NADPH + H+ (R13148, EC 1.2.1.88). Catalysed by 1-pyrroline-5-carboxylate dehydrogenase: FORMB_06220.
- D-Glucose 1-phosphate <=> D-Glucose 6-phosphate (R08639, EC 5.4.2.2). Catalysed by phosphoglucomutase: FORMB_23780.
- Hexadecanoic acid <=> Palmitoyl-CoA. ATP + Hexadecanoic acid + CoA <=> AMP + Palmitoyl-CoA + Diphosphate (R01280, EC 6.2.1.3). Catalysed by long-chain-fatty-acid---CoA ligase: FORMB_23730.
- D-Ribose 5-phosphate <=> 5-Phospho-alpha-D-ribose 1-diphosphate. ATP + D-Ribose 5-phosphate <=> AMP + 5-Phospho-alpha-D-ribose 1-diphosphate (R01049, EC 2.7.6.1). Catalysed by ribose-phosphate pyrophosphokinase: FORMB_08240.
- 2-Oxoadipate <=> Glutaryl-CoA. 2-Oxoadipate + CoA + NAD+ <=> Glutaryl-CoA + CO2 + NADH + H+ (R01933, EC 1.2.1.-). Catalysed by dihydrolipoyl dehydrogenase: FORMB_01040, FORMB_01250; 2-oxoglutarate dehydrogenase E2 component (dihydrolipoamide succinyltransferase): FORMB_03740, FORMB_14780.
- Malonyl-[acyl-carrier protein] + Hexadecanoyl-[acp] <=> 3-Oxostearoyl-[acp]. Hexadecanoyl-[acp] + Malonyl-[acyl-carrier protein] <=> 3-Oxostearoyl-[acp] + Acyl-carrier protein + CO2 (R07762, EC 2.3.1.179). Catalysed by 3-oxoacyl-[acyl-carrier-protein] synthase II: FORMB_11810.
- 3-Oxostearoyl-[acp] <=> (3R)-3-Hydroxyoctadecanoyl-[acyl-carrier protein]. 3-Oxostearoyl-[acp] + NADPH + H+ <=> (3R)-3-Hydroxyoctadecanoyl-[acyl-carrier protein] + NADP+ (R07763, EC 1.1.1.100). Catalysed by 3-oxoacyl-[acyl-carrier protein] reductase: FORMB_05930, FORMB_24570, FORMB_26160.
- (2E)-Octadecenoyl-[acp] <=> Octadecanoyl-[acyl-carrier protein]. (2E)-Octadecenoyl-[acp] + NADH + H+ <=> Octadecanoyl-[acyl-carrier protein] + NAD+ (R07765, EC 1.3.1.9). Catalysed by enoyl-[acyl-carrier protein] reductase I: FORMB_21620; enoyl-[acyl-carrier protein] reductase II: FORMB_01960.
- Links beta-Carotene and Zeaxanthin. beta-Carotene + 4 Reduced ferredoxin + 2 H+ + 2 Oxygen <=> Zeaxanthin + 4 Oxidized ferredoxin + 2 H2O (R09747, EC 1.14.15.24). Catalysed by beta-carotene 3-hydroxylase: FORMB_05000.
- CoA <=> Acyl-carrier protein. CoA + Apo-[acyl-carrier protein] <=> Adenosine 3',5'-bisphosphate + Acyl-carrier protein (R01625, EC 2.7.8.-). Catalysed by 4'-phosphopantetheinyl transferase: FORMB_09330.
- Acyl-carrier protein <=> Pantetheine 4'-phosphate. Acyl-carrier protein + H2O <=> Pantetheine 4'-phosphate + Apo-[acyl-carrier protein] (R01623, EC 3.1.4.14). Catalysed by acyl carrier protein phosphodiesterase: FORMB_00770.
- Acetoacetyl-CoA <=> (S)-3-Hydroxybutanoyl-CoA. (S)-3-Hydroxybutanoyl-CoA + NADP+ <=> Acetoacetyl-CoA + NADPH + H+ (R01976, EC 1.1.1.157). Catalysed by 3-hydroxybutyryl-CoA dehydrogenase: FORMB_21740.
- Propanoyl-CoA <=> 2-Methylacetoacetyl-CoA. Propanoyl-CoA + Acetyl-CoA <=> CoA + 2-Methylacetoacetyl-CoA (R00927, EC 2.3.1.16). Catalysed by acetyl-CoA acyltransferase: FORMB_23670.
- L-Glutamate <=> L-Glutamine. L-Glutamine + H2O <=> L-Glutamate + Ammonia (R00256, EC 6.3.5.5). Catalysed by carbamoyl-phosphate synthase large subunit: FORMB_12940, FORMB_23900; carbamoyl-phosphate synthase small subunit: FORMB_06990.
- L-Glutamate <=> D-Glutamate (R00260, EC 5.1.1.3). Catalysed by glutamate racemase: FORMB_10500.
- 2-Oxoglutarate <=> L-Glutamate. 2 L-Glutamate + NADP+ <=> L-Glutamine + 2-Oxoglutarate + NADPH + H+ (R00114, EC 1.4.1.13). Catalysed by glutamate synthase (NADPH) large chain: FORMB_11910; glutamate synthase (NADPH) small chain: FORMB_11900.
- L-Glutamate <=> (S)-1-Pyrroline-5-carboxylate. (S)-1-Pyrroline-5-carboxylate + NAD+ + 2 H2O <=> L-Glutamate + NADH + H+ (R00707, EC 1.2.1.88). Catalysed by 1-pyrroline-5-carboxylate dehydrogenase: FORMB_06220.
- (4R)-4-Hydroxy-2-oxoglutarate <=> L-erythro-4-Hydroxyglutamate. L-erythro-4-Hydroxyglutamate + 2-Oxoglutarate <=> (4R)-4-Hydroxy-2-oxoglutarate + L-Glutamate (R05052, EC 2.6.1.1). Catalysed by aspartate aminotransferase: FORMB_05760, FORMB_06280.
- L-erythro-4-Hydroxyglutamate <=> L-1-Pyrroline-3-hydroxy-5-carboxylate. L-1-Pyrroline-3-hydroxy-5-carboxylate + NAD+ + 2 H2O <=> L-erythro-4-Hydroxyglutamate + NADH + H+ (R04444, EC 1.2.1.88). Catalysed by 1-pyrroline-5-carboxylate dehydrogenase: FORMB_06220.
- L-erythro-4-Hydroxyglutamate <=> L-1-Pyrroline-3-hydroxy-5-carboxylate. L-1-Pyrroline-3-hydroxy-5-carboxylate + NADP+ + 2 H2O <=> L-erythro-4-Hydroxyglutamate + NADPH + H+ (R04445, EC 1.2.1.88). Catalysed by 1-pyrroline-5-carboxylate dehydrogenase: FORMB_06220.
- L-erythro-4-Hydroxyglutamate <=> L-4-Hydroxyglutamate semialdehyde. L-erythro-4-Hydroxyglutamate + NADH + H+ <=> L-4-Hydroxyglutamate semialdehyde + NAD+ + H2O (R05051, EC 1.2.1.88). Catalysed by 1-pyrroline-5-carboxylate dehydrogenase: FORMB_06220.
- Glycine <=> L-2-Amino-3-oxobutanoic acid. Acetyl-CoA + Glycine <=> CoA + L-2-Amino-3-oxobutanoic acid (R00371, EC 2.3.1.29). Catalysed by glycine C-acetyltransferase: FORMB_14220, FORMB_23150.
- Glycine <=> L-Threonine. L-Threonine <=> Glycine + Acetaldehyde (R00751, EC 4.1.2.48). Catalysed by threonine aldolase: FORMB_23070.
- Acetate <=> Acetyl adenylate. ATP + Acetate <=> Diphosphate + Acetyl adenylate (R00316, EC 6.2.1.1). Catalysed by acetyl-CoA synthetase: FORMB_26710.
- Acetyl adenylate <=> Acetyl-CoA. Acetyl adenylate + CoA <=> AMP + Acetyl-CoA (R00236, EC 6.2.1.1). Catalysed by acetyl-CoA synthetase: FORMB_26710.
- Acetaldehyde <=> Acetate. Acetaldehyde + NAD+ + H2O <=> Acetate + NADH + H+ (R00710, EC 1.2.1.3). Catalysed by aldehyde dehydrogenase (NAD+): FORMB_24770.
- alpha-D-Ribose 1,2-cyclic phosphate 5-phosphate <=> D-Ribose 1,5-bisphosphate. alpha-D-Ribose 1,2-cyclic phosphate 5-phosphate + H2O <=> D-Ribose 1,5-bisphosphate (R10205, EC 3.1.4.55). Catalysed by phosphoribosyl 1,2-cyclic phosphate phosphodiesterase: FORMB_23360.
- Pyruvate <=> Acetyl-CoA. Pyruvate + CoA + NAD+ <=> Acetyl-CoA + CO2 + NADH + H+ (R00209, EC 1.2.1.104). Catalysed by pyruvate dehydrogenase E1 component subunit alpha: FORMB_18090; pyruvate dehydrogenase E1 component subunit beta: FORMB_09930; dihydrolipoyl dehydrogenase: FORMB_01040, FORMB_01250; pyruvate dehydrogenase E2 component (dihydrolipoyllysine-residue acetyltransferase): FORMB_18080.
- Pyruvate <=> L-Cysteine. L-Cysteine + H2O <=> Hydrogen sulfide + Pyruvate + Ammonia (R00782, EC 4.4.1.13). Catalysed by cysteine-S-conjugate beta-lyase: FORMB_01120.
- L-Cystine <=> Thiocysteine. L-Cystine + H2O <=> Pyruvate + Ammonia + Thiocysteine (R02408, EC 4.4.1.13). Catalysed by cysteine-S-conjugate beta-lyase: FORMB_01120.
- L-Cysteate <=> 3-Sulfopyruvate. L-Cysteate + 2-Oxoglutarate <=> 3-Sulfopyruvate + L-Glutamate (R02433, EC 2.6.1.1). Catalysed by aspartate aminotransferase: FORMB_05760, FORMB_06280.
- D-Alanine <=> D-Alanyl-D-alanine. ATP + 2 D-Alanine <=> ADP + Orthophosphate + D-Alanyl-D-alanine (R01150, EC 6.3.2.4). Catalysed by D-alanine-D-alanine ligase: FORMB_05600.
- Pyruvate <=> Mercaptopyruvate. Mercaptopyruvate + Thioredoxin <=> Hydrogen sulfide + Pyruvate + Thioredoxin disulfide (R03105, EC 2.8.1.2). Catalysed by thiosulfate/3-mercaptopyruvate sulfurtransferase: FORMB_20610.
- 3-Sulfinylpyruvate <=> 3-Sulfino-L-alanine. 3-Sulfino-L-alanine + 2-Oxoglutarate <=> 3-Sulfinylpyruvate + L-Glutamate (R02619, EC 2.6.1.1). Catalysed by aspartate aminotransferase: FORMB_05760, FORMB_06280.
- L-Cysteine + [Enzyme]-cysteine <=> [Enzyme]-S-sulfanylcysteine. [Enzyme]-cysteine + L-Cysteine <=> [Enzyme]-S-sulfanylcysteine + L-Alanine (R07460, EC 2.8.1.7). Catalysed by cysteine desulfurase: FORMB_25660.
- Mercaptopyruvate <=> L-Cysteine. L-Cysteine + 2-Oxoglutarate <=> Mercaptopyruvate + Glutamate (R00896, EC 2.6.1.1). Catalysed by aspartate aminotransferase: FORMB_05760, FORMB_06280.
- Phosphoenolpyruvate <=> Pyruvate. Nucleoside triphosphate + Pyruvate <=> NDP + Phosphoenolpyruvate (R02320, EC 2.7.1.40). Catalysed by pyruvate kinase: FORMB_11840.
- 2-Oxoglutarate <=> Succinyl-CoA. 2-Oxoglutarate + CoA + NAD+ <=> Succinyl-CoA + CO2 + NADH + H+ (R08549, EC 1.2.1.105). Catalysed by 2-oxoglutarate dehydrogenase E1 component: FORMB_14770; dihydrolipoyl dehydrogenase: FORMB_01040, FORMB_01250; 2-oxoglutarate dehydrogenase E2 component (dihydrolipoamide succinyltransferase): FORMB_03740, FORMB_14780.
- (S)-Methylmalonate semialdehyde <=> Methylmalonate. (S)-Methylmalonate semialdehyde + NAD+ + H2O <=> Methylmalonate + NADH + H+ (R03869, EC 1.2.1.3). Catalysed by aldehyde dehydrogenase (NAD+): FORMB_24770.
- D-Phenylalanine <=> Phenylpyruvate. D-Phenylalanine + H2O + Quinone <=> Phenylpyruvate + Ammonia + Hydroquinone (R01374, EC 1.4.5.1). Catalysed by D-amino-acid dehydrogenase: FORMB_08960.
- Phenylpyruvate <=> 2-Hydroxyphenylacetate. Phenylpyruvate + Oxygen <=> 2-Hydroxyphenylacetate + CO2 (R01372, EC 1.13.11.27). Catalysed by 4-hydroxyphenylpyruvate dioxygenase: FORMB_00680.
- L-Phenylalanine <=> 2-Phenylacetamide. L-Phenylalanine + Oxygen <=> 2-Phenylacetamide + CO2 (R00698, EC 1.11.1.21). Catalysed by catalase-peroxidase: FORMB_22540.
- L-Phenylalanine <=> L-Tyrosine. Tetrahydrobiopterin + L-Phenylalanine + Oxygen <=> Dihydrobiopterin + L-Tyrosine + H2O (R01795, EC 1.14.16.1). Catalysed by phenylalanine-4-hydroxylase: FORMB_00690.
- Mandelonitrile <=> Prunasin. Prunasin + H2O <=> Mandelonitrile + D-Glucose (R02558, EC 3.2.1.21). Catalysed by beta-glucosidase: FORMB_10040.
- Prunasin <=> Amygdalin. Prunasin + D-Glucose <=> Amygdalin + H2O (R02985, EC 3.2.1.21). Catalysed by beta-glucosidase: FORMB_10040.
- Quercetin <=> Isoquercitrin. Isoquercitrin + H2O <=> Quercetin + beta-D-Glucose (R13065, EC 3.2.1.21). Catalysed by beta-glucosidase: FORMB_10040.
- 4-Coumaryl alcohol <=> p-Hydroxyphenyl lignin (R04007, EC 1.11.1.21). Catalysed by catalase-peroxidase: FORMB_22540.
- Coniferyl alcohol <=> Guaiacyl lignin (R02596, EC 1.11.1.21). Catalysed by catalase-peroxidase: FORMB_22540.
- Sinapyl alcohol <=> Syringyl lignin (R03919, EC 1.11.1.21). Catalysed by catalase-peroxidase: FORMB_22540.
- Itaconate <=> Itaconyl-CoA. ATP + Itaconate + CoA <=> ADP + Orthophosphate + Itaconyl-CoA (R02404, EC 6.2.1.5). Catalysed by succinyl-CoA synthetase alpha subunit: FORMB_00240; succinyl-CoA synthetase beta subunit: FORMB_02680.
- 2-Aminomuconate <=> gamma-Oxalocrotonate. 2-Aminomuconate + H2O <=> gamma-Oxalocrotonate + Ammonia (R03887, EC 3.5.99.5). Catalysed by 2-aminomuconate deaminase: FORMB_05910.
- GTP <=> Guanosine 3'-diphosphate 5'-triphosphate. ATP + GTP <=> AMP + Guanosine 3'-diphosphate 5'-triphosphate (R00429, EC 2.7.6.5). Catalysed by GTP diphosphokinase / guanosine-3',5'-bis(diphosphate) 3'-diphosphatase: FORMB_01840.
- Guanosine 3',5'-bis(diphosphate) <=> GDP. Guanosine 3',5'-bis(diphosphate) + H2O <=> GDP + Diphosphate (R00336, EC 3.1.7.2). Catalysed by GTP diphosphokinase / guanosine-3',5'-bis(diphosphate) 3'-diphosphatase: FORMB_01840.
- GDP <=> GTP. GTP + Pyruvate <=> GDP + Phosphoenolpyruvate (R00430, EC 2.7.1.40). Catalysed by pyruvate kinase: FORMB_11840.
- Xanthosine 5'-phosphate <=> Xanthosine. Xanthosine 5'-phosphate + H2O <=> Xanthosine + Orthophosphate (R02719, EC 3.1.3.5). Catalysed by 5'-nucleotidase: FORMB_21530; 5'/3'-nucleotidase: FORMB_20440.
- Xanthosine <=> Xanthine. Xanthosine + Orthophosphate <=> Xanthine + alpha-D-Ribose 1-phosphate (R02297, EC 2.4.2.1). Catalysed by purine-nucleoside phosphorylase: FORMB_08500.
- dGTP <=> dGMP. dGTP + H2O <=> dGMP + Diphosphate (R01855, EC 3.6.1.-). Catalysed by XTP/dITP diphosphohydrolase: FORMB_24130.
- dGTP <=> Deoxyguanosine. dGTP + H2O <=> Deoxyguanosine + Triphosphate (R01856, EC 3.1.5.1). Catalysed by dGTPase: FORMB_14580.
- Deoxyguanosine <=> dGMP. dGMP + H2O <=> Deoxyguanosine + Orthophosphate (R01968, EC 3.1.3.5). Catalysed by 5'-nucleotidase: FORMB_21530; 5'/3'-nucleotidase: FORMB_20440.
- Deoxyguanosine <=> Guanine. Deoxyguanosine + Orthophosphate <=> Guanine + 2-Deoxy-D-ribose 1-phosphate (R01969, EC 2.4.2.1). Catalysed by purine-nucleoside phosphorylase: FORMB_08500.
- Dihydrofolate <=> Folate. Dihydrofolate + NAD+ <=> Folate + NADH + H+ (R02235, EC 1.5.1.3). Catalysed by dihydrofolate reductase: FORMB_09990.
- Folate <=> Tetrahydrofolate. Tetrahydrofolate + 2 NAD+ <=> Folate + 2 NADH + 2 H+ (R00937, EC 1.5.1.3). Catalysed by dihydrofolate reductase: FORMB_09990.
- Tetrahydrofolate <=> 10-Formyltetrahydrofolate. 10-Formyltetrahydrofolate + H2O <=> Formate + Tetrahydrofolate (R00944, EC 3.5.1.10). Catalysed by formyltetrahydrofolate deformylase: FORMB_14180.
- Folinic acid <=> 5,10-Methenyltetrahydrofolate. ATP + Folinic acid + H+ <=> ADP + Orthophosphate + 5,10-Methenyltetrahydrofolate (R02301, EC 6.3.3.2). Catalysed by 5-formyltetrahydrofolate cyclo-ligase: FORMB_15330.
- Tetrahydrofolate <=> 10-Formyltetrahydrofolate. L-Methionyl-tRNA + 10-Formyltetrahydrofolate <=> Tetrahydrofolate + N-Formylmethionyl-tRNA (R03940, EC 2.1.2.9). Catalysed by methionyl-tRNA formyltransferase: FORMB_24450.
- Tetrahydrofolate <=> 5,10-Methenyltetrahydrofolate. 5'-Phosphoribosylglycinamide + 5,10-Methenyltetrahydrofolate + H2O <=> 5'-Phosphoribosyl-N-formylglycinamide + Tetrahydrofolate (R04326, EC 2.1.2.2). Catalysed by phosphoribosylglycinamide formyltransferase 1: FORMB_11790.
- Folate <=> Tetrahydrofolate. Tetrahydrofolate + 2 NADP+ <=> Folate + 2 NADPH + 2 H+ (R00940, EC 1.5.1.3). Catalysed by dihydrofolate reductase: FORMB_09990.
- Dihydrofolate <=> Folate. Dihydrofolate + NADP+ <=> Folate + NADPH + H+ (R02236, EC 1.5.1.3). Catalysed by dihydrofolate reductase: FORMB_09990.
- L-Methionine <=> Methanethiol. O-Acetyl-L-homoserine + Methanethiol <=> L-Methionine + Acetate (R00651, EC 2.5.1.49). Catalysed by O-acetylhomoserine (thiol)-lyase: FORMB_15930.
- Thiosulfate <=> Sulfite. Thiosulfate + Cyanide ion <=> Sulfite + Thiocyanate (R01931, EC 2.8.1.1). Catalysed by thiosulfate/3-mercaptopyruvate sulfurtransferase: FORMB_20610.
- Adenosine <=> Adenine. Adenosine + Orthophosphate <=> Adenine + alpha-D-Ribose 1-phosphate (R01561, EC 2.4.2.1). Catalysed by purine-nucleoside phosphorylase: FORMB_08500.
- AMP <=> Adenine. AMP + Diphosphate <=> Adenine + 5-Phospho-alpha-D-ribose 1-diphosphate (R00190, EC 2.4.2.7). Catalysed by adenine phosphoribosyltransferase: FORMB_19390.
- dATP <=> dADP. dATP + Pyruvate <=> dADP + Phosphoenolpyruvate (R01138, EC 2.7.1.40). Catalysed by pyruvate kinase: FORMB_11840.
- dADP <=> dAMP. ATP + dAMP <=> ADP + dADP (R01547, EC 2.7.4.3). Catalysed by adenylate kinase: FORMB_07600.
- dAMP <=> Deoxyadenosine. dAMP + H2O <=> Deoxyadenosine + Orthophosphate (R02088, EC 3.1.3.5). Catalysed by 5'-nucleotidase: FORMB_21530; 5'/3'-nucleotidase: FORMB_20440.
- Deoxyadenosine <=> Adenine. Deoxyadenosine + Orthophosphate <=> Adenine + 2-Deoxy-D-ribose 1-phosphate (R02557, EC 2.4.2.1). Catalysed by purine-nucleoside phosphorylase: FORMB_08500.
- dAMP <=> Deoxyadenosine. ATP + Deoxyadenosine <=> ADP + dAMP (R02089, EC 2.7.1.76). Catalysed by deoxyadenosine/deoxycytidine kinase: FORMB_09900.
- L-Methionine <=> Methanethiol. L-Methionine + H2O <=> Methanethiol + Ammonia + 2-Oxobutanoate (R00654, EC 4.4.1.11). Catalysed by methionine-gamma-lyase: FORMB_01270.
- L-Methionine <=> L-Methionine S-oxide. L-Methionine + Thioredoxin disulfide + H2O <=> L-Methionine S-oxide + Thioredoxin (R02025, EC 1.8.4.14). Catalysed by L-methionine (R)-S-oxide reductase: FORMB_16210.
- Cob(I)yrinate a,c diamide <=> Adenosyl cobyrinate a,c diamide. Cob(I)yrinate a,c diamide + ATP <=> Adenosyl cobyrinate a,c diamide + Triphosphate (R05220, EC 2.5.1.17). Catalysed by cob(I)alamin adenosyltransferase: FORMB_02150.
- 1-(5'-Phosphoribosyl)-5-amino-4-imidazolecarboxamide <=> 5-Amino-4-imidazolecarboxyamide. 1-(5'-Phosphoribosyl)-5-amino-4-imidazolecarboxamide + Diphosphate <=> 5-Amino-4-imidazolecarboxyamide + 5-Phospho-alpha-D-ribose 1-diphosphate (R04378, EC 2.4.2.7). Catalysed by adenine phosphoribosyltransferase: FORMB_19390.
- Hypoxanthine <=> Deoxyinosine. Deoxyinosine + Orthophosphate <=> Hypoxanthine + 2-Deoxy-D-ribose 1-phosphate (R02748, EC 2.4.2.1). Catalysed by purine-nucleoside phosphorylase: FORMB_08500.
- Dimethylallyl diphosphate <=> tRNA containing 6-isopentenyladenosine. Dimethylallyl diphosphate + tRNA adenine <=> Diphosphate + tRNA containing 6-isopentenyladenosine (R01122, EC 2.5.1.75). Catalysed by tRNA dimethylallyltransferase: FORMB_21690.
- 3-Methyl-2-oxobutanoic acid <=> [Dihydrolipoyllysine-residue (2-methylpropanoyl)transferase] S-(2-methylpropanoyl)dihydrolipoyllysine. 3-Methyl-2-oxobutanoic acid + Enzyme N6-(lipoyl)lysine <=> [Dihydrolipoyllysine-residue (2-methylpropanoyl)transferase] S-(2-methylpropanoyl)dihydrolipoyllysine + CO2 (R01701, EC 1.2.4.4). Catalysed by 2-oxoisovalerate dehydrogenase E1 component: FORMB_22840.
- 2-Oxobutanoate <=> 2-(alpha-Hydroxypropyl)thiamine diphosphate. 2-Oxobutanoate + Thiamin diphosphate <=> 2-(alpha-Hydroxypropyl)thiamine diphosphate + CO2 (R10996, EC 1.2.4.4). Catalysed by 2-oxoisovalerate dehydrogenase E1 component: FORMB_22840.
- 2-(alpha-Hydroxypropyl)thiamine diphosphate <=> Enzyme N6-(S-propyldihydrolipoyl)lysine. 2-(alpha-Hydroxypropyl)thiamine diphosphate + Enzyme N6-(lipoyl)lysine <=> Enzyme N6-(S-propyldihydrolipoyl)lysine + Thiamin diphosphate (R10997, EC 1.2.4.4). Catalysed by 2-oxoisovalerate dehydrogenase E1 component: FORMB_22840.
- (S)-3-Methyl-2-oxopentanoic acid <=> [Dihydrolipoyllysine-residue (2-methylpropanoyl)transferase] S-(2-methylbutanoyl)dihydrolipoyllysine. (S)-3-Methyl-2-oxopentanoic acid + Enzyme N6-(lipoyl)lysine <=> [Dihydrolipoyllysine-residue (2-methylpropanoyl)transferase] S-(2-methylbutanoyl)dihydrolipoyllysine + CO2 (R04225, EC 1.2.4.4). Catalysed by 2-oxoisovalerate dehydrogenase E1 component: FORMB_22840.
- D-Fructose 1-phosphate <=> Glycerone phosphate. D-Fructose 1-phosphate <=> Glycerone phosphate + D-Glyceraldehyde (R02568, EC 4.1.2.13). Catalysed by fructose-bisphosphate aldolase, class II: FORMB_06360.
- beta-D-Glucose <=> beta-D-Glucose 6-phosphate. Polyphosphate + beta-D-Glucose <=> Polyphosphate + beta-D-Glucose 6-phosphate (R02187, EC 2.7.1.63). Catalysed by polyphosphate glucokinase: FORMB_01370.
- CTP <=> CMP. CTP + H2O <=> CMP + Diphosphate (R00515, EC 3.6.1.-). Catalysed by nucleoside triphosphate pyrophosphatase: FORMB_01190.
- CMP <=> Cytidine. CMP + H2O <=> Cytidine + Orthophosphate (R00511, EC 3.1.3.5). Catalysed by 5'-nucleotidase: FORMB_21530; 5'/3'-nucleotidase: FORMB_20440.
- Cytidine <=> Uridine. Cytidine + H2O <=> Uridine + Ammonia (R01878, EC 3.5.4.5). Catalysed by cytidine deaminase: FORMB_18100.
- CMP <=> Cytidine. ATP + Cytidine <=> ADP + CMP (R00513, EC 2.7.1.48). Catalysed by uridine kinase: FORMB_01450.
- CMP <=> Cytidine. UTP + Cytidine <=> UDP + CMP (R00516). Catalysed by uridine kinase: FORMB_01450.
- CMP <=> Cytidine. GTP + Cytidine <=> GDP + CMP (R00517, EC 2.7.1.48). Catalysed by uridine kinase: FORMB_01450.
- CMP <=> Cytidine. dATP + Cytidine <=> dADP + CMP (R01548). Catalysed by uridine kinase: FORMB_01450.

This pathway is Metabolic pathways - Formosa sp. Hel1_33_131.
KEGG pathway for01100
